One subsystem of SRR9220161.asm1 (Gibbons-Lab/2021_microbiome_course_data), a genome-scale metabolic model of an organism or community that the file does not name: 409 reactions and 332 genes (part 3 of 3).
The model file names no subsystems; reactions are grouped by the subsystem or pathway that their identifiers have in BiGG, VMH, KEGG or MetaCyc, so a group may be only a fragment of its pathway.

reaction | equation | compartment | EC | gene rule | PMID
Phosphatidylglycerophosphate transport via ABC system (n-C14:1, periplasm) | ATP [cytosol] + H2O [cytosol] + Phosphatidylglycerophosphate (ditetradec-7-enoyl, n-C14:1) [cytosol] => ADP [cytosol] + H+ [cytosol] + Phosphatidylglycerophosphate (ditetradec-7-enoyl, n-C14:1) [periplasm] + Phosphate [cytosol] | several | - | k141_19_6 | -
Phosphatidylglycerophosphate transport via ABC system (n-C16:0, periplasm) | ATP [cytosol] + H2O [cytosol] + Phosphatidylglycerophosphate (dihexadecanoyl, n-C16:0) [cytosol] => ADP [cytosol] + H+ [cytosol] + Phosphatidylglycerophosphate (dihexadecanoyl, n-C16:0) [periplasm] + Phosphate [cytosol] | several | - | k141_19_6 | -
Phosphatidylglycerophosphate transport via ABC system (n-C16:1, periplasm) | ATP [cytosol] + H2O [cytosol] + Phosphatidylglycerophosphate (dihexadec-9-enoyl, n-C16:1) [cytosol] => ADP [cytosol] + H+ [cytosol] + Phosphatidylglycerophosphate (dihexadec-9-enoyl, n-C16:1) [periplasm] + Phosphate [cytosol] | several | - | k141_19_6 | -
Phosphatidylglycerophosphate transport via ABC system (n-C18:0, periplasm) | ATP [cytosol] + H2O [cytosol] + Phosphatidylglycerophosphate (dioctadecanoyl, n-C18:0) [cytosol] => ADP [cytosol] + H+ [cytosol] + Phosphatidylglycerophosphate (dioctadecanoyl, n-C18:0) [periplasm] + Phosphate [cytosol] | several | - | k141_19_6 | -
Phosphatidylglycerophosphate transport via ABC system (n-C18:1, periplasm) | ATP [cytosol] + H2O [cytosol] + Phosphatidylglycerophosphate (dioctadec-11-enoyl, n-C18:1) [cytosol] => ADP [cytosol] + H+ [cytosol] + Phosphatidylglycerophosphate (dioctadec-11-enoyl, n-C18:1) [periplasm] + Phosphate [cytosol] | several | - | k141_19_6 | -
Phosphate transport in via three Na+ symporter (periplasm) | 3 Sodium [periplasm] + Phosphate [periplasm] => 3 Sodium [cytosol] + Phosphate [cytosol] | several | - | k141_84_9 | -
Pantothenate sodium symporter (periplasm) | Sodium [periplasm] + (R)-Pantothenate [periplasm] => Sodium [cytosol] + (R)-Pantothenate [cytosol] | several | - | k141_152_9 | -
Propanal transport via channel (periplasm) | Propanal [cytosol] <=> Propanal [periplasm] | several | - | - | -
H+/Propionate symporter (periplasm) | H+ [periplasm] + Propionate (n-C3:0) [periplasm] => H+ [cytosol] + Propionate (n-C3:0) [cytosol] | several | - | k141_44_137 | -
Na+/Propionate symporter (periplasm) | Sodium [periplasm] + Propionate (n-C3:0) [periplasm] => Sodium [cytosol] + Propionate (n-C3:0) [cytosol] | several | - | k141_196_119 or k141_44_137 | -
3-phenylpropionate transport via proton symport, reversible (periplasm) | H+ [periplasm] + Phenylpropanoate [periplasm] => H+ [cytosol] + Phenylpropanoate [cytosol] | several | - | k141_275_15 | -
L-Prolinylglycine (Pro-Gly) transport via ABC system (periplasm) | ATP [cytosol] + H2O [cytosol] + L-Prolinylglycine [periplasm] => ADP [cytosol] + H+ [cytosol] + Phosphate [cytosol] + L-Prolinylglycine [cytosol] | several | - | k141_99_26 and k141_99_28 and k141_99_29 and k141_99_30 and k141_99_31 | -
L-proline transport via ABC system (periplasm) | ATP [cytosol] + H2O [cytosol] + L-Proline [periplasm] => ADP [cytosol] + H+ [cytosol] + Phosphate [cytosol] + L-Proline [cytosol] | several | - | k141_56_22 or (k141_68_13 and k141_68_14) or (k141_194_113 and k141_194_114 and k141_194_115) or (k141_56_22 and k141_56_23 and k141_56_24) or (k141_42_1 and k141_42_2 and k141_42_3 and k141_42_4) | -
L-proline reversible transport via proton symport (periplasm) | H+ [periplasm] + L-Proline [periplasm] => H+ [cytosol] + L-Proline [cytosol] | several | - | k141_264_14 or k141_44_90 | -
Na+/Proline-L symporter (periplasm) | Sodium [periplasm] + L-Proline [periplasm] => Sodium [cytosol] + L-Proline [cytosol] | several | - | k141_196_119 | -
Pseudouridine transport via permease | Pseudouridine [periplasm] => Pseudouridine [cytosol] | several | - | k141_183_26 | -
Putrescine transport via ABC system (periplasm) | ATP [cytosol] + H2O [cytosol] + Putrescine [periplasm] => ADP [cytosol] + H+ [cytosol] + Phosphate [cytosol] + Putrescine [cytosol] | several | 3.6.3.31 | k141_1_4 or (k141_192_21 and k141_196_19) or (k141_1_4 and k141_1_5) or (k141_1_2 and k141_1_4 and k141_1_5) or (k141_192_20 and k141_192_21 and k141_192_22 and k141_192_23) or (k141_196_19 and k141_196_20 and k141_196_21 and k141_196_22) or (k141_1_2 and k141_1_3 and k141_1_4 and k141_1_5) | -
Putrescine/ornithine antiporter (periplasm) | Ornithine [cytosol] + Putrescine [periplasm] <=> Ornithine [periplasm] + Putrescine [cytosol] | several | - | k141_244_43 | -
Arginine/ornithine antiporter (periplasm) | L-Arginine [periplasm] + Ornithine [cytosol] <=> L-Arginine [cytosol] + Ornithine [periplasm] | several | - | k141_115_7 | -
Arginine/agmatine antiport (periplasm) | Agmatine [cytosol] + L-Arginine [periplasm] <=> Agmatine [periplasm] + L-Arginine [cytosol] | several | - | k141_44_85 | -
L-arginine transport out via proton antiport (cytoplasm to periplasm) | L-Arginine [cytosol] + H+ [periplasm] => L-Arginine [periplasm] + H+ [cytosol] | several | - | k141_62_1 | -
L-arginine transport via ABC system (periplasm) | L-Arginine [periplasm] + ATP [cytosol] + H2O [cytosol] => ADP [cytosol] + L-Arginine [cytosol] + H+ [cytosol] + Phosphate [cytosol] | several | 3.6.3.21 | (k141_207_14 and k141_42_1) or (k141_93_121 and k141_93_122 and k141_93_123) or (k141_192_13 and k141_192_14 and k141_192_15 and k141_192_16) or (k141_42_1 and k141_42_2 and k141_42_3 and k141_42_4) or (k141_93_121 and k141_93_122 and k141_93_123 and k141_93_125) or (k141_192_13 and k141_192_14 and k141_192_15 and k141_192_16 and k141_192_17) | -
L lysine transport in via proton symport  periplasm | L-Arginine [periplasm] + H+ [periplasm] => L-Arginine [cytosol] + H+ [cytosol] | several | - | k141_189_24 | -
Ornithine transport via ABC system (periplasm) | ATP [cytosol] + H2O [cytosol] + Ornithine [periplasm] => ADP [cytosol] + H+ [cytosol] + Ornithine [cytosol] + Phosphate [cytosol] | several | 3.6.3.21 | (k141_93_121 and k141_93_122 and k141_93_123) or (k141_192_15 and k141_192_17 and k141_93_121 and k141_93_122) or (k141_93_121 and k141_93_122 and k141_93_123 and k141_93_125) | -
Putrescine transport in via proton symport | H+ [periplasm] + Putrescine [periplasm] => H+ [cytosol] + Putrescine [cytosol] | several | - | k141_173_77 or k141_244_43 or k141_98_47 | -
Pyridoxamine import | Pyridoxamine [periplasm] => Pyridoxamine [cytosol] | several | - | - | -
Pyridoxine import | Pyridoxine [periplasm] => Pyridoxine [cytosol] | several | - | - | -
Pyridoxal import | Pyridoxal [periplasm] => Pyridoxal [cytosol] | several | - | - | -
Pyruvate reversible transport via proton symport (periplasm) | H+ [periplasm] + Pyruvate [periplasm] => H+ [cytosol] + Pyruvate [cytosol] | several | - | k141_44_137 | -
Pyruvate transport via sodium symport | Sodium [periplasm] + Pyruvate [periplasm] => Sodium [cytosol] + Pyruvate [cytosol] | several | - | k141_44_137 | -
P methyltoluene passive diffusion | P-methyltoluene [periplasm] => P-methyltoluene [cytosol] | several | - | - | -
Quinateproton symport transport | H+ [periplasm] + Quinate [periplasm] => H+ [cytosol] + Quinate [cytosol] | several | - | k141_245_21 | -
D-ribose transport via ABC system (periplasm) | ATP [cytosol] + H2O [cytosol] + D-Ribose [periplasm] => ADP [cytosol] + H+ [cytosol] + Phosphate [cytosol] + D-Ribose [cytosol] | several | 3.6.3.17 | k141_152_15 or (k141_193_21 and k141_193_22 and k141_193_24) or (k141_193_22 and k141_193_23 and k141_193_24) or (k141_275_26 and k141_63_4 and k141_63_5) or (k141_44_112 and k141_44_113 and k141_44_114) or (k141_63_2 and k141_63_3 and k141_63_4) or (k141_193_21 and k141_193_22 and k141_193_23 and k141_193_24) or (k141_63_2 and k141_63_3 and k141_63_4 and k141_63_5) | -
L-rhamnose transport via proton symport (periplasm) | H+ [periplasm] + L-Rhamnose [periplasm] => H+ [cytosol] + L-Rhamnose [cytosol] | several | - | k141_13_8 | -
Salmochelin S4 transport via ABC system periplasm | ATP [cytosol] + H2O [cytosol] + Salmochelin-S4 [cytosol] => ADP [cytosol] + H+ [cytosol] + Phosphate [cytosol] + Salmochelin-S4 [periplasm] | several | - | k141_19_6 or k141_224_13 | -
Salmochelin SX facilitated transport periplasm | Salmochelin-SX [periplasm] <=> Salmochelin-SX [cytosol] | several | - | - | -
Shikimate transport in via proton symport (periplasm) | H+ [periplasm] + Shikimate [periplasm] => H+ [cytosol] + Shikimate [cytosol] | several | - | k141_12_44 or k141_245_21 or k141_75_24 | -
Sulfite transport via ABC system (periplasm) | ATP [cytosol] + H2O [cytosol] + Sulfite [periplasm] => ADP [cytosol] + H+ [cytosol] + Phosphate [cytosol] + Sulfite [cytosol] | several | - | k141_11_18 and k141_11_19 and k141_11_20 and k141_13_19 | -
Sulfate transport via sodium symport | Sodium [periplasm] + Sulfate [periplasm] => Sodium [cytosol] + Sulfate [cytosol] | several | - | k141_93_105 | -
Sulfoacetate transport via ABC system (periplasm) | ATP [cytosol] + H2O [cytosol] + Sulfoacetate [periplasm] => ADP [cytosol] + H+ [cytosol] + Phosphate [cytosol] + Sulfoacetate [cytosol] | several | - | k141_19_28 or k141_214_21 or (k141_19_25 and k141_19_28) or (k141_19_26 and k141_214_21) or (k141_19_25 and k141_19_26 and k141_19_28) or (k141_214_20 and k141_214_21 and k141_214_22) | -
D-tartrate transport via proton symport (3 H) (periplasm) | 3 H+ [periplasm] + D-tartrate [periplasm] => 3 H+ [cytosol] + D-tartrate [cytosol] | several | - | k141_44_78 | -
Taurine transport via ABC system (periplasm) | ATP [cytosol] + H2O [cytosol] + Taurine [periplasm] => ADP [cytosol] + H+ [cytosol] + Phosphate [cytosol] + Taurine [cytosol] | several | 3.6.3.36 | k141_214_21 or (k141_19_26 and k141_214_21) or (k141_19_25 and k141_19_26 and k141_19_28) or (k141_214_20 and k141_214_21 and k141_214_22) | -
Thiocyanate transport via diffusion  periplasm to periplasm | Thiocyanate [periplasm] <=> Thiocyanate [cytosol] | several | - | none (spontaneous) | -
Thymidine transport in via proton symport (periplasm) | H+ [periplasm] + Thymidine [periplasm] => H+ [cytosol] + Thymidine [cytosol] | several | - | k141_12_40 or k141_176_18 | -
Thiamine transport via ABC system (periplasm) | ATP [cytosol] + H2O [cytosol] + Thiamin [periplasm] => ADP [cytosol] + H+ [cytosol] + Phosphate [cytosol] + Thiamin [cytosol] | several | - | k141_279_43 and k141_279_44 and k141_279_45 | -
Thymine transport out via proton antiport  periplasm | H+ [periplasm] + Thymine [periplasm] => H+ [cytosol] + Thymine [cytosol] | several | - | k141_229_4 | -
Trinitrotoluene transport via diffusion  periplasm to cytosol  irreversible | 2 4 6 Trinitrotoluene [periplasm] => 2 4 6 Trinitrotoluene [cytosol] | several | - | - | -
Tetracycline transport | H+ [periplasm] + Tetracycline [periplasm] => H+ [cytosol] + Tetracycline [cytosol] | several | - | - | -
Uric acid transporter | H+ [periplasm] + Urate [periplasm] => H+ [cytosol] + Urate [cytosol] | several | - | k141_62_38 | -
Uracil transport in via proton symport (periplasm) | H+ [periplasm] + Uracil [periplasm] => H+ [cytosol] + Uracil [cytosol] | several | - | k141_129_40 or k141_196_129 or k141_280_11 | -
Urea transport via facilitate diffusion (periplasm) | Urea [periplasm] <=> Urea [cytosol] | several | - | k141_13_29 | -
Uridine transport in via proton symport (periplasm) | H+ [periplasm] + Uridine [periplasm] => H+ [cytosol] + Uridine [cytosol] | several | - | k141_12_40 or k141_176_18 | -
Xanthine transport in via proton symport (periplasm) | H+ [periplasm] + Xanthine [periplasm] => H+ [cytosol] + Xanthine [cytosol] | several | - | k141_129_40 or k141_280_11 or k141_62_38 | -
Xanthosine transport via proton symport (periplasm) | H+ [periplasm] + Xanthosine [periplasm] => H+ [cytosol] + Xanthosine [cytosol] | several | - | k141_11_2 | -
L-xylulose transport in via proton symport (periplasm) | H+ [periplasm] + L-Xylulose [periplasm] => H+ [cytosol] + L-Xylulose [cytosol] | several | - | k141_201_26 and k141_201_27 and k141_201_28 | -
D-xylose transport via ABC system (periplasm) | ATP [cytosol] + H2O [cytosol] + D-Xylose [periplasm] => ADP [cytosol] + H+ [cytosol] + Phosphate [cytosol] + D-Xylose [cytosol] | several | - | k141_201_37 and k141_63_3 and k141_99_2 | -
D-xylose transport in via proton symport (periplasm) | H+ [periplasm] + D-Xylose [periplasm] => H+ [cytosol] + D-Xylose [cytosol] | several | - | k141_12_16 or k141_259_2 or k141_273_32 | -
4-hydroxybenzoate transport out via antiporter | 4-Hydroxybenzoate [cytosol] + H+ [periplasm] => 4-Hydroxybenzoate [periplasm] + H+ [cytosol] | several | - | k141_152_33 and k141_152_34 | -
UHBZ1t LPAREN pp RPAREN | 4-Hydroxybenzoate [periplasm] + H+ [periplasm] => 4-Hydroxybenzoate [cytosol] + H+ [cytosol] | several | - | k141_189_6 | -
Autoinducer-2 ABC transporter | ATP [cytosol] + H2O [cytosol] + (2R,4S)-2-methyl-2,3,3,4-tetrahydroxytetrahydrofuran [periplasm] => ADP [cytosol] + H+ [cytosol] + (2R,4S)-2-methyl-2,3,3,4-tetrahydroxytetrahydrofuran [cytosol] + Phosphate [cytosol] | several | - | k141_71_4 and k141_71_5 and k141_71_6 and k141_71_7 | -
Quorum signal AI-2 exporter | (2R,4S)-2-methyl-2,3,3,4-tetrahydroxytetrahydrofuran [cytosol] => (2R,4S)-2-methyl-2,3,3,4-tetrahydroxytetrahydrofuran [periplasm] | several | - | k141_115_11 | -
L-alanine transport via ABC system (periplasm) | L-Alanine [periplasm] + ATP [cytosol] + H2O [cytosol] => ADP [cytosol] + L-Alanine [cytosol] + H+ [cytosol] + Phosphate [cytosol] | several | - | (k141_194_113 and k141_194_114 and k141_194_115) or (k141_194_113 and k141_194_114 and k141_194_115 and k141_194_116 and k141_194_117) or (k141_194_113 and k141_194_114 and k141_194_115 and k141_194_116 and k141_194_119) | -
L-alanine export via facilited diffusion | L-Alanine [cytosol] => L-Alanine [periplasm] | several | - | k141_56_13 | -
L-alanine transport in via proton symport (periplasm) | L-Alanine [periplasm] + H+ [periplasm] => L-Alanine [cytosol] + H+ [cytosol] | several | - | k141_26_12 or k141_44_70 or k141_77_31 | -
L-alanine transport in via sodium symport (periplasm) | L-Alanine [periplasm] + Sodium [periplasm] => L-Alanine [cytosol] + Sodium [cytosol] | several | - | k141_127_3 | -
L-arabinose transport via ABC system (periplasm) | L-Arabinose [periplasm] + ATP [cytosol] + H2O [cytosol] => ADP [cytosol] + L-Arabinose [cytosol] + H+ [cytosol] + Phosphate [cytosol] | several | 3.6.3.17 | k141_207_28 and k141_207_29 and k141_207_30 | -
L-arabinose transport via proton antiport (periplasm) | L-Arabinose [cytosol] + H+ [periplasm] => L-Arabinose [periplasm] + H+ [cytosol] | several | - | k141_71_19 | -
L-arabinose transport via proton symport (periplasm) | L-Arabinose [periplasm] + H+ [periplasm] => L-Arabinose [cytosol] + H+ [cytosol] | several | - | k141_273_32 | -
Lysine/Cadaverine antiporter (periplasm) | 1,5-Diaminopentane [cytosol] + H+ [periplasm] + L-Lysine [periplasm] => 1,5-Diaminopentane [periplasm] + H+ [cytosol] + L-Lysine [cytosol] | several | - | k141_44_68 | -
L-lysine transport out via proton antiport (cytoplasm to periplasm) | H+ [periplasm] + L-Lysine [cytosol] => H+ [cytosol] + L-Lysine [periplasm] | several | - | k141_192_2 or k141_62_1 | -
L-lysine transport via ABC system (periplasm) | ATP [cytosol] + H2O [cytosol] + L-Lysine [periplasm] => ADP [cytosol] + H+ [cytosol] + L-Lysine [cytosol] + Phosphate [cytosol] | several | 3.6.3.21 | (k141_207_14 and k141_42_1) or (k141_93_121 and k141_93_122 and k141_93_123) or (k141_192_15 and k141_192_17 and k141_93_121 and k141_93_122) or (k141_192_16 and k141_42_1 and k141_93_123 and k141_93_125) or (k141_93_121 and k141_93_122 and k141_93_123 and k141_93_125) | -
L-lysine transport in via proton symport (periplasm) | H+ [periplasm] + L-Lysine [periplasm] => H+ [cytosol] + L-Lysine [cytosol] | several | - | k141_189_24 | -
Cadmium (Cd+2) transport out via proton antiport (periplasm) | Cadmium [cytosol] + H+ [periplasm] + Potassium [periplasm] => Cadmium [periplasm] + H+ [cytosol] + Potassium [cytosol] | several | - | k141_133_7 or k141_192_130 or (k141_133_7 and k141_13_16) | -
Ammonium transport out via K+ antiport (periplasm) | Potassium [cytosol] + Ammonium [periplasm] => Potassium [periplasm] + Ammonium [cytosol] | several | - | k141_224_10 | -
Cobalt transport out via proton antiporter (periplasm) | Co2+ [cytosol] + H+ [periplasm] + Potassium [periplasm] => Co2+ [periplasm] + H+ [cytosol] + Potassium [cytosol] | several | - | k141_133_7 or k141_192_130 or (k141_133_7 and k141_13_16) | -
Iron(II) transport out via antiport (periplasm) | Fe2+ [cytosol] + H+ [periplasm] + Potassium [periplasm] => Fe2+ [periplasm] + H+ [cytosol] + Potassium [cytosol] | several | - | k141_133_7 or (k141_133_7 and k141_13_16) | -
Iron (II) transport via ABC system (GTP) (periplasm) | Fe2+ [periplasm] + GTP [cytosol] + H2O [cytosol] => Fe2+ [cytosol] + GDP [cytosol] + H+ [cytosol] + Phosphate [cytosol] | several | - | k141_194_68 | -
H+/K+ gastric/non-gastric P-ATPase and ABC ATPase (periplasm) | ATP [cytosol] + H2O [cytosol] + Potassium [periplasm] => ADP [cytosol] + H+ [periplasm] + Potassium [cytosol] + Phosphate [cytosol] | several | 3.6.3.10, 3.6.3.12 | k141_244_48 and k141_244_49 and k141_244_50 | -
Nickel transport out via antiport (periplasm) | H+ [periplasm] + Potassium [periplasm] + Nickel [cytosol] => H+ [cytosol] + Potassium [cytosol] + Nickel [periplasm] | several | - | k141_133_7 or k141_192_130 or (k141_133_7 and k141_13_16) | -
Zinc transport out via antiport (periplasm) | H+ [periplasm] + Potassium [periplasm] + Zinc [cytosol] => H+ [cytosol] + Potassium [cytosol] + Zinc [periplasm] | several | - | k141_133_7 or k141_192_130 or (k141_133_7 and k141_13_16) | -
D-carnitine transport via ABC system (periplasm) | ATP [cytosol] + D-Carnitine [periplasm] + H2O [cytosol] => ADP [cytosol] + D-Carnitine [cytosol] + H+ [cytosol] + Phosphate [cytosol] | several | - | k141_56_22 and k141_56_23 and k141_56_24 | -
L-carnitine/D-carnitine antiporter (periplasm) | D-Carnitine [cytosol] + L-Carnitine [periplasm] => D-Carnitine [periplasm] + L-Carnitine [cytosol] | several | - | k141_279_71 | -
D-carnitine outward transport (H+ antiport) | D-Carnitine [periplasm] + H+ [periplasm] => D-Carnitine [cytosol] + H+ [cytosol] | several | - | k141_44_90 | -
Chromate transport via ABC system (periplasm) | ATP [cytosol] + Chromate [periplasm] + H2O [cytosol] => ADP [cytosol] + Chromate [cytosol] + H+ [cytosol] + Phosphate [cytosol] | several | - | k141_11_18 and k141_11_19 and k141_11_20 and k141_13_19 | -
Chromate transport out via proton antiport (cytoplasm to periplasm) | Chromate [cytosol] + H+ [periplasm] => Chromate [periplasm] + H+ [cytosol] | several | - | - | -
L-cysteine export via ABC system (cytoplasm to periplasm) | ATP [cytosol] + L-Cysteine [cytosol] + H2O [cytosol] => ADP [cytosol] + L-Cysteine [periplasm] + H+ [cytosol] + Phosphate [cytosol] | several | 3.6.3.21 | k141_168_15 and k141_168_16 | -
L-cysteine uptake via ABC system (periplasm) | ATP [cytosol] + L-Cysteine [periplasm] + H2O [cytosol] => ADP [cytosol] + L-Cysteine [cytosol] + H+ [cytosol] + Phosphate [cytosol] | several | 3.6.3.21 | k141_207_12 and k141_207_14 and k141_207_15 | -
L-cysteine export via facilitated transport | L-Cysteine [cytosol] => L-Cysteine [periplasm] | several | - | k141_275_59 or k141_71_30 | -
D-arabinose transport via ABC system (periplasm) | D Arabinose [periplasm] + ATP [cytosol] + H2O [cytosol] => ADP [cytosol] + D Arabinose [cytosol] + H+ [cytosol] + Phosphate [cytosol] | several | - | k141_207_28 and k141_207_29 and k141_207_30 | -
D-arabinose transport via proton antiport (periplasm) | D Arabinose [cytosol] + H+ [periplasm] => D Arabinose [periplasm] + H+ [cytosol] | several | - | k141_71_19 | -
D-arabinose transport via proton symport (periplasm) | D Arabinose [periplasm] + H+ [periplasm] => D Arabinose [cytosol] + H+ [cytosol] | several | - | k141_273_32 | -
Formate transport via proton symport (uptake only, periplasm) | Formate [periplasm] + H+ [periplasm] => Formate [cytosol] + H+ [cytosol] | several | - | k141_129_35 or k141_164_13 or k141_46_5 | -
Formate transport via diffusion (cytoplasm to periplasm) | Formate [cytosol] => Formate [periplasm] | several | - | k141_129_35 or k141_46_5 | -
Oxalate:Formate antiporter (periplasm) | Formate [cytosol] + Oxalate [periplasm] <=> Formate [periplasm] + Oxalate [cytosol] | several | - | k141_99_24 | -
Glycine transport in via proton symport (periplasm) | Glycine [periplasm] + H+ [periplasm] => Glycine [cytosol] + H+ [cytosol] | several | - | k141_26_12 or k141_51_108 or k141_77_31 | -
Glycine transport via facillitated diffusion | Glycine [cytosol] <=> Glycine [periplasm] | several | - | k141_13_29 | -
Glycine transport in via sodium symport (periplasm) | Glycine [periplasm] + Sodium [periplasm] => Glycine [cytosol] + Sodium [cytosol] | several | - | k141_127_3 | -
Guanosine transport in via proton symport (periplasm) | Guanosine [periplasm] + H+ [periplasm] => Guanosine [cytosol] + H+ [cytosol] | several | - | k141_12_40 | -
Guanosine transport out via proton antiport (periplasm) | Guanosine [cytosol] + H+ [periplasm] => Guanosine [periplasm] + H+ [cytosol] | several | - | k141_259_15 | -
Glutathione export via ABC system (cytoplasm to periplasm) | ATP [cytosol] + Reduced glutathione [cytosol] + H2O [cytosol] => ADP [cytosol] + Reduced glutathione [periplasm] + H+ [cytosol] + Phosphate [cytosol] | several | - | k141_224_12 or (k141_168_15 and k141_168_16) | -
Reduced glutathione via ABC system (periplasm) | ATP [cytosol] + Reduced glutathione [periplasm] + H2O [cytosol] => ADP [cytosol] + Reduced glutathione [cytosol] + H+ [cytosol] + Phosphate [cytosol] | several | - | k141_192_47 and k141_192_48 and k141_192_49 and k141_192_50 | -
L-isoleucine transport via ABC system (periplasm) | ATP [cytosol] + H2O [cytosol] + L-Isoleucine [periplasm] => ADP [cytosol] + H+ [cytosol] + L-Isoleucine [cytosol] + Phosphate [cytosol] | several | - | (k141_194_113 and k141_194_114 and k141_194_115 and k141_194_119) or (k141_42_1 and k141_42_2 and k141_42_3 and k141_42_4) or (k141_194_113 and k141_194_114 and k141_194_115 and k141_194_116 and k141_194_117) or (k141_194_113 and k141_194_114 and k141_194_115 and k141_194_116 and k141_194_119) | -
L-isoleucine transport out via proton antiport (periplasm) | H+ [periplasm] + L-Isoleucine [cytosol] => H+ [cytosol] + L-Isoleucine [periplasm] | several | - | k141_44_60 | -
L-isoleucine reversible transport via proton symport (periplasm) | H+ [periplasm] + L-Isoleucine [periplasm] => H+ [cytosol] + L-Isoleucine [cytosol] | several | - | k141_264_15 | -
Inosine transport in via proton symport (periplasm) | H+ [periplasm] + Inosine [periplasm] => H+ [cytosol] + Inosine [cytosol] | several | - | k141_11_2 or k141_12_40 or k141_176_18 | -
Inosine transport out via proton antiport (perisplasm) | H+ [periplasm] + Inosine [cytosol] => H+ [cytosol] + Inosine [periplasm] | several | - | k141_259_15 | -
Lactose transport via proton aniport (periplasm) | H+ [periplasm] + Lactose [cytosol] => H+ [cytosol] + Lactose [periplasm] | several | - | k141_183_20 or k141_71_19 | -
Lactose transport via proton symport (periplasm) | H+ [periplasm] + Lactose [periplasm] => H+ [cytosol] + Lactose [cytosol] | several | - | k141_214_2 | -
L-leucine transport via ABC system (periplasm) | ATP [cytosol] + H2O [cytosol] + L-Leucine [periplasm] => ADP [cytosol] + H+ [cytosol] + L-Leucine [cytosol] + Phosphate [cytosol] | several | - | (k141_194_113 and k141_194_114 and k141_194_115) or (k141_194_113 and k141_194_114 and k141_194_115 and k141_194_116) or (k141_194_113 and k141_194_114 and k141_194_115 and k141_194_119) or (k141_42_1 and k141_42_2 and k141_42_3 and k141_42_4) or (k141_194_113 and k141_194_114 and k141_194_115 and k141_194_116 and k141_194_117) or (k141_194_113 and k141_194_114 and k141_194_115 and k141_194_116 and k141_194_119) | -
L-leucine transport out via proton antiport (periplasm) | H+ [periplasm] + L-Leucine [cytosol] => H+ [cytosol] + L-Leucine [periplasm] | several | - | k141_44_60 or k141_51_105 | -
L-leucine reversible transport via proton symport (periplasm) | H+ [periplasm] + L-Leucine [periplasm] => H+ [cytosol] + L-Leucine [cytosol] | several | - | k141_264_15 | -
Melibiose transport in via symport (periplasm) | H+ [periplasm] + Melibiose [periplasm] => H+ [cytosol] + Melibiose [cytosol] | several | - | k141_209_82 or k141_214_2 or k141_259_2 | -
Melibiose transport in via antiport (periplasm) | H+ [periplasm] + Melibiose [cytosol] => H+ [cytosol] + Melibiose [periplasm] | several | - | k141_71_19 | -
L-methionine transport via ABC system (periplasm) | ATP [cytosol] + H2O [cytosol] + L-Methionine [periplasm] => ADP [cytosol] + H+ [cytosol] + L-Methionine [cytosol] + Phosphate [cytosol] | several | - | (k141_124_14 and k141_124_15) or (k141_124_13 and k141_124_14 and k141_124_15) or (k141_42_1 and k141_42_2 and k141_42_3 and k141_42_4) | -
L-methionine tranport out via proton antiport (periplasm) | H+ [periplasm] + L-Methionine [cytosol] => H+ [cytosol] + L-Methionine [periplasm] | several | - | k141_44_60 or k141_51_105 | -
Manganese transport in via permease (no H+) | Manganese [cytosol] => Manganese [periplasm] | several | - | k141_51_128 | -
Manganese (Mn+2) transport in via proton symport (periplasm) | H+ [periplasm] + Manganese [periplasm] => H+ [cytosol] + Manganese [cytosol] | several | - | k141_176_16 or (k141_230_3 and k141_230_4 and k141_230_5) | -
Protoheme transport via ABC system  periplasm to cytosol | ATP [cytosol] + H2O [cytosol] + Protoheme [periplasm] => ADP [cytosol] + H+ [cytosol] + Protoheme [cytosol] + Phosphate [cytosol] | several | - | k141_138_10 and k141_138_11 and k141_138_6 and k141_272_8 | -
Protoheme transport via ABC system (periplasm) | ATP [cytosol] + H2O [cytosol] + Protoheme [cytosol] => ADP [cytosol] + H+ [cytosol] + Protoheme [periplasm] + Phosphate [cytosol] | several | 3.6.3.41 | (k141_93_10 and k141_93_8 and k141_93_9) or (k141_93_10 and k141_93_6 and k141_93_7 and k141_93_8 and k141_93_9) | -
L-phenylalanine reversible transport via proton symport (periplasm) | H+ [periplasm] + L-Phenylalanine [periplasm] => H+ [cytosol] + L-Phenylalanine [cytosol] | several | - | k141_133_6 or k141_156_2 or k141_194_132 or k141_279_2 | -
L-phenylalanine transport out (periplasm) | L-Phenylalanine [cytosol] => L-Phenylalanine [periplasm] | several | - | k141_156_2 | -
L-serine reversible transport via proton symport (periplasm) | H+ [periplasm] + L-Serine [periplasm] => H+ [cytosol] + L-Serine [cytosol] | several | - | k141_273_80 or k141_86_21 | -
L-serine export via facilitated transport | L-Serine [cytosol] => L-Serine [periplasm] | several | - | k141_71_30 | -
L-serine via sodium symport (periplasm) | Sodium [periplasm] + L-Serine [periplasm] => Sodium [cytosol] + L-Serine [cytosol] | several | - | k141_197_9 | -
Spermidine transport via ABC system (periplasm) | ATP [cytosol] + H2O [cytosol] + Spermidine [periplasm] => ADP [cytosol] + H+ [cytosol] + Phosphate [cytosol] + Spermidine [cytosol] | several | 3.6.3.31 | (k141_192_21 and k141_196_19) or (k141_1_4 and k141_1_5) or (k141_1_2 and k141_1_4 and k141_1_5) or (k141_196_19 and k141_196_20 and k141_196_21 and k141_196_22) or (k141_1_2 and k141_1_3 and k141_1_4 and k141_1_5) | -
Spermidine transport out via proton antiport (periplasm) | H+ [periplasm] + Spermidine [cytosol] => H+ [cytosol] + Spermidine [periplasm] | several | - | k141_115_12 and k141_115_13 | -
L-threonine transport via ABC system (periplasm) | ATP [cytosol] + H2O [cytosol] + L-Threonine [periplasm] => ADP [cytosol] + H+ [cytosol] + Phosphate [cytosol] + L-Threonine [cytosol] | several | - | (k141_194_113 and k141_194_114 and k141_194_115 and k141_194_116 and k141_194_117) or (k141_194_113 and k141_194_114 and k141_194_115 and k141_194_116 and k141_194_119) | -
L-threonine efflux transport via proton antiport (periplasm) | H+ [periplasm] + L-Threonine [cytosol] => H+ [cytosol] + L-Threonine [periplasm] | several | - | k141_192_69 or k141_77_55 | -
L-threonine reversible transport via proton symport (periplasm) | H+ [periplasm] + L-Threonine [periplasm] => H+ [cytosol] + L-Threonine [cytosol] | several | - | k141_86_21 | -
L-threonine  via sodium symport (periplasm) | Sodium [periplasm] + L-Threonine [periplasm] => Sodium [cytosol] + L-Threonine [cytosol] | several | - | k141_197_9 | -
L-tryptophan reversible transport via proton symport (periplasm) | H+ [periplasm] + L-Tryptophan [periplasm] => H+ [cytosol] + L-Tryptophan [cytosol] | several | - | k141_156_2 or k141_194_132 or k141_226_38 or k141_279_2 or k141_55_60 | -
L-tryptophan transport out (periplasm) | L-Tryptophan [cytosol] => L-Tryptophan [periplasm] | several | - | k141_156_2 | -
L-tyrosine reversible transport via proton symport (periplasm) | H+ [periplasm] + L-Tyrosine [periplasm] => H+ [cytosol] + L-Tyrosine [cytosol] | several | - | k141_133_6 or k141_156_2 or k141_194_132 or k141_207_22 or k141_279_2 | -
L-tyrosine transport out (periplasm) | L-Tyrosine [cytosol] => L-Tyrosine [periplasm] | several | - | k141_156_2 | -
L-valine transport via ABC system (periplasm) | ATP [cytosol] + H2O [cytosol] + L-Valine [periplasm] => ADP [cytosol] + H+ [cytosol] + Phosphate [cytosol] + L-Valine [cytosol] | several | - | (k141_194_113 and k141_194_114 and k141_194_115 and k141_194_119) or (k141_42_1 and k141_42_2 and k141_42_3 and k141_42_4) or (k141_194_113 and k141_194_114 and k141_194_115 and k141_194_116 and k141_194_117) or (k141_194_113 and k141_194_114 and k141_194_115 and k141_194_116 and k141_194_119) | -
L-valine transport out via proton antiport (periplasm) | H+ [periplasm] + L-Valine [cytosol] => H+ [cytosol] + L-Valine [periplasm] | several | - | k141_44_60 or (k141_56_26 and k141_56_27) | -
L-valine reversible transport via proton symport (periplasm) | H+ [periplasm] + L-Valine [periplasm] => H+ [cytosol] + L-Valine [cytosol] | several | - | k141_264_15 or (k141_56_26 and k141_56_27) | -

Subsystem: Transport, Inner Membrane